One subsystem of metaCycRxns (SysBioChalmers/RAVEN), a genome-scale metabolic model of an organism or community that the file does not name: 3 reactions.

1. L-lysine:8-amino-7-oxononanoate aminotransferase, EC 2.6.1.105
   8-Amino-7-oxononanoate + L-Lysine <=> Allysine + 7-8-Diaminononanoate

2. 7,8-Diaminononanoate:carbon-dioxide cyclo-ligase, EC 6.3.3.3
   ATP + CO2 + 7-8-Diaminononanoate => ADP + Dethiobiotin + 3 H+ + Phosphate

3. bioB, EC 2.8.1.6
   Dethiobiotin + 2 Reduced-2Fe-2S-Ferredoxins + 2 S-Adenosyl-L-methionine + S-sulfanyl-[sulfur acceptor] => BIOT + 2 5'-Deoxyadenosine + 2 L-Methionine + 2 Oxidized-2Fe-2S-Ferredoxins + Unsulfurated-Sulfur-Acceptors

Subsystem: biotin biosynthesis from 8-amino-7-oxononanoate II